Pathway: Lysine biosynthesis - Listeria monocytogenes SLCC2479 (serotype 3c)
KEGG pathway lmoy00300
Organism: Listeria monocytogenes SLCC2479 (serotype 3c) (Prokaryotes > Bacteria > Bacilli > Listeria)
Projected from a reference pathway through KEGG orthologs, so not all of it need apply to this organism.
Class: Metabolism > Amino acid metabolism

[Lysine biosynthesis, acetyl-DAP pathway, aspartate => lysine (module M00525, complete in this genome)]
1) L-Aspartate => 4-Phospho-L-aspartate. ATP + L-Aspartate <=> ADP + 4-Phospho-L-aspartate (R00480, EC 2.7.2.4). Catalysed by aspartate kinase: LMOSLCC2479_1232, dapG (LMOSLCC2479_1496), LMOSLCC2479_2435.
2) 4-Phospho-L-aspartate => L-Aspartate 4-semialdehyde. L-Aspartate 4-semialdehyde + Orthophosphate + NADP+ <=> 4-Phospho-L-aspartate + NADPH + H+ (R02291, EC 1.2.1.11). Catalysed by aspartate-semialdehyde dehydrogenase: asd (LMOSLCC2479_1497).
3) L-Aspartate 4-semialdehyde => (2S,4S)-4-Hydroxy-2,3,4,5-tetrahydrodipicolinate. L-Aspartate 4-semialdehyde + Pyruvate <=> (2S,4S)-4-Hydroxy-2,3,4,5-tetrahydrodipicolinate + H2O (R10147, EC 4.3.3.7). Catalysed by 4-hydroxy-tetrahydrodipicolinate synthase: dapA (LMOSLCC2479_1495).
4) (2S,4S)-4-Hydroxy-2,3,4,5-tetrahydrodipicolinate => 2,3,4,5-Tetrahydrodipicolinate. 2,3,4,5-Tetrahydrodipicolinate + NAD+ + H2O <=> (2S,4S)-4-Hydroxy-2,3,4,5-tetrahydrodipicolinate + NADH + H+ (R04198, EC 1.17.1.8). Catalysed by 4-hydroxy-tetrahydrodipicolinate reductase: dapB (LMOSLCC2479_1970). Alternatively: 2,3,4,5-Tetrahydrodipicolinate + NADP+ + H2O <=> (2S,4S)-4-Hydroxy-2,3,4,5-tetrahydrodipicolinate + NADPH + H+ (R04199, EC 1.17.1.8). Catalysed by 4-hydroxy-tetrahydrodipicolinate reductase: dapB.
5) 2,3,4,5-Tetrahydrodipicolinate => N-Acetyl-L-2-amino-6-oxopimelate. 2,3,4,5-Tetrahydrodipicolinate + Acetyl-CoA + H2O <=> N-Acetyl-L-2-amino-6-oxopimelate + CoA (R04364, EC 2.3.1.89). Catalysed by tetrahydrodipicolinate N-acetyltransferase: LMOSLCC2479_1024.
6) N-Acetyl-L-2-amino-6-oxopimelate => N6-Acetyl-LL-2,6-diaminoheptanedioate. N6-Acetyl-LL-2,6-diaminoheptanedioate + 2-Oxoglutarate <=> N-Acetyl-L-2-amino-6-oxopimelate + L-Glutamate (R04467, EC 2.6.1.-). Catalysed by aminotransferase: LMOSLCC2479_1019.
7) N6-Acetyl-LL-2,6-diaminoheptanedioate <=> LL-2,6-Diaminoheptanedioate. N6-Acetyl-LL-2,6-diaminoheptanedioate + H2O <=> Acetate + LL-2,6-Diaminoheptanedioate (R02733, EC 3.5.1.47). Catalysed by N-acetyldiaminopimelate deacetylase: LMOSLCC2479_1025.
8) LL-2,6-Diaminoheptanedioate <=> meso-2,6-Diaminoheptanedioate (R02735, EC 5.1.1.7). Catalysed by diaminopimelate epimerase: dapF (LMOSLCC2479_2082).
9) meso-2,6-Diaminoheptanedioate => L-Lysine. meso-2,6-Diaminoheptanedioate <=> L-Lysine + CO2 (R00451, EC 4.1.1.20). Catalysed by diaminopimelate decarboxylase: lysA (LMOSLCC2479_2015).

[Lysine biosynthesis, succinyl-DAP pathway, aspartate => lysine (module M00016, partly present)]
1) L-Aspartate => 4-Phospho-L-aspartate. Reaction R00480 (LMOSLCC2479_1232, dapG, LMOSLCC2479_2435), as in step 1 of module M00525.
2) 4-Phospho-L-aspartate => L-Aspartate 4-semialdehyde. Reaction R02291 (asd), as in step 2 of module M00525.
3) L-Aspartate 4-semialdehyde => (2S,4S)-4-Hydroxy-2,3,4,5-tetrahydrodipicolinate. Reaction R10147 (dapA), as in step 3 of module M00525.
4) (2S,4S)-4-Hydroxy-2,3,4,5-tetrahydrodipicolinate => 2,3,4,5-Tetrahydrodipicolinate. Reaction R04198 (dapB), as in step 4 of module M00525. Alternatively: Reaction R04199 (dapB), as in step 4 of module M00525.
5) 2,3,4,5-Tetrahydrodipicolinate => N-Succinyl-2-L-amino-6-oxoheptanedioate. Reaction R04365. No gene is listed for this step.
6) N-Succinyl-2-L-amino-6-oxoheptanedioate <=> N-Succinyl-LL-2,6-diaminoheptanedioate. N-Succinyl-LL-2,6-diaminoheptanedioate + 2-Oxoglutarate <=> N-Succinyl-2-L-amino-6-oxoheptanedioate + L-Glutamate (R04475, EC 2.6.1.17). Catalysed by acetylornithine/N-succinyldiaminopimelate aminotransferase: argD (LMOSLCC2479_1651).
7) N-Succinyl-LL-2,6-diaminoheptanedioate => LL-2,6-Diaminoheptanedioate. N-Succinyl-LL-2,6-diaminoheptanedioate + H2O <=> Succinate + LL-2,6-Diaminoheptanedioate (R02734, EC 3.5.1.18). Catalysed by succinyl-diaminopimelate desuccinylase: pepV (LMOSLCC2479_1683), dapE (LMOSLCC2479_0265).
8) LL-2,6-Diaminoheptanedioate <=> meso-2,6-Diaminoheptanedioate. Reaction R02735 (dapF), as in step 8 of module M00525.
9) meso-2,6-Diaminoheptanedioate => L-Lysine. Reaction R00451 (lysA), as in step 9 of module M00525.

[Further reactions]
meso-2,6-Diaminoheptanedioate => UDP-N-acetylmuramoyl-L-alanyl-gamma-D-glutamyl-meso-2,6-diaminopimelate. ATP + UDP-N-acetylmuramoyl-L-alanyl-D-glutamate + meso-2,6-Diaminoheptanedioate <=> ADP + Orthophosphate + UDP-N-acetylmuramoyl-L-alanyl-gamma-D-glutamyl-meso-2,6-diaminopimelate (R02788, EC 6.3.2.13). Catalysed by UDP-N-acetylmuramoyl-L-alanyl-D-glutamate--2,6-diaminopimelate ligase: murE (LMOSLCC2479_2102).
UDP-N-acetylmuramoyl-L-alanyl-gamma-D-glutamyl-meso-2,6-diaminopimelate => UDP-N-acetylmuramoyl-L-alanyl-D-glutamyl-6-carboxy-L-lysyl-D-alanyl-D-alanine. ATP + UDP-N-acetylmuramoyl-L-alanyl-gamma-D-glutamyl-meso-2,6-diaminopimelate + D-Alanyl-D-alanine <=> ADP + Orthophosphate + UDP-N-acetylmuramoyl-L-alanyl-D-glutamyl-6-carboxy-L-lysyl-D-alanyl-D-alanine (R04617, EC 6.3.2.10). Catalysed by UDP-N-acetylmuramoyl-tripeptide--D-alanyl-D-alanine ligase: murF (LMOSLCC2479_0865).
L-Homoserine <=> L-Aspartate 4-semialdehyde. L-Homoserine + NAD+ <=> L-Aspartate 4-semialdehyde + NADH + H+ (R01773, EC 1.1.1.3). Catalysed by homoserine dehydrogenase: hom (LMOSLCC2479_2610).
L-Homoserine <=> L-Aspartate 4-semialdehyde. L-Homoserine + NADP+ <=> L-Aspartate 4-semialdehyde + NADPH + H+ (R01775, EC 1.1.1.3). Catalysed by homoserine dehydrogenase: hom.

[Modules complete in this genome]
Lysine biosynthesis, acetyl-DAP pathway, aspartate => lysine (M00525)
